Generic genome-scale metabolic model of Homo sapiens (vttresearch/Comp2GPR): Polyamine metabolism
Organism: Homo sapiens
3 reactions and 4 genes.
The model file names no subsystems; reactions are grouped by the subsystem or pathway that their identifiers have in BiGG, VMH, KEGG or MetaCyc, so a group may be only a fragment of its pathway.

1. L-ornithine carboxy-lyase (putrescine-forming), EC 4.1.1.17
   H+ + ornithine => CO2 + putrescine  (cytosol)
   Genes: ODC1
   Evidence: PMID 10623504, 15670771, 6853503, 8608396
   Rhea 22965, 22964; KEGG R00670; MetaNetX MNXR102209

2. L-ornithine carboxy-lyase (putrescine-forming), EC 4.1.1.17
   H+ + ornithine => CO2 + putrescine  (extracellular)
   Genes: ODC1
   Evidence: PMID 10623504, 15670771, 6853503, 8608396
   Rhea 22965, 22964; KEGG R00670; MetaNetX MNXR102209

3. Putrescine:oxygen oxidoreductase (deaminating), EC 1.4.3.10, 1.4.3.21, 1.4.3.22
   H2O + O2 + putrescine => 4-aminobutanal + H+ + H2O2 + NH3  (extracellular)
   Genes: AOC1 or AOC3 or AOC2
   Evidence: PMID 12072962, 15795708, 17006978, 6403048
   Rhea 18273; KEGG R01151; MetaNetX MNXR103334

Genes: ODC1, AOC1, AOC3, AOC2